Flavobacterium johnsonia johnsoniae UW101 SEED model (ModelSEED/ProjectNotebooks): Fermentations: Mixed acid
Organism: an organism or community that the file does not name
3 reactions and 4 genes.

1. ATP:acetate phosphotransferase (rxn00225), EC 2.7.2.1
   ATP + Acetate + H+ <-> ADP + Acetylphosphate  (cytosol)
   Genes: peg.3504

2. Orthophosphate:oxaloacetate carboxyl-lyase (phosphorylating) (rxn00251), EC 4.1.1.31
   Phosphate + Oxaloacetate + 2 H+ <-> H2O + CO2 + Phosphoenolpyruvate  (cytosol)
   Genes: peg.2790

3. Ethanol:NAD+ oxidoreductase (rxn00543), EC 1.1.1.1
   NAD + Ethanol <-> NADH + H+ + Acetaldehyde  (cytosol)
   Genes: (peg.3271) or (peg.4137)